Pathway: Butanoate metabolism - Brucella melitensis ATCC 23457
KEGG pathway bmi00650
Organism: Brucella melitensis ATCC 23457 (Prokaryotes > Bacteria > Alphaproteobacteria > Brucella)
Projected from a reference pathway through KEGG orthologs, so not all of it need apply to this organism.
Class: Metabolism > Carbohydrate metabolism

[GABA (gamma-Aminobutyrate) shunt (module M00027, partly present)]
(1) L-Glutamate => 4-Aminobutanoate. Reaction R00261. No gene is listed for this step.
(2) 4-Aminobutanoate <=> Succinate semialdehyde. 4-Aminobutanoate + Pyruvate <=> Succinate semialdehyde + L-Alanine (R10178, EC 2.6.1.96). Catalysed by 4-aminobutyrate---pyruvate transaminase: BMEA_A0199.
(3) Succinate semialdehyde => Succinate. Succinate semialdehyde + NAD+ + H2O <=> Succinate + NADH + H+ (R00713, EC 1.2.1.16). Catalysed by succinate-semialdehyde dehydrogenase / glutarate-semialdehyde dehydrogenase: BMEA_A1697, BMEA_B0378. Alternatively: Succinate semialdehyde + NADP+ + H2O <=> Succinate + NADPH + H+ (R00714, EC 1.2.1.16, 1.2.1.79). Catalysed by succinate-semialdehyde dehydrogenase / glutarate-semialdehyde dehydrogenase: BMEA_A1697, BMEA_B0378.

[Ketone body biosynthesis, acetyl-CoA => acetoacetate/3-hydroxybutyrate/acetone (module M00088, partly present)]
(1) Acetyl-CoA <=> Acetoacetyl-CoA. 2 Acetyl-CoA <=> CoA + Acetoacetyl-CoA (R00238, EC 2.3.1.9). Catalysed by acetyl-CoA C-acetyltransferase: BMEA_A1822, BMEA_B0427, BMEA_B0773.
(2) Acetoacetyl-CoA + Acetyl-CoA => (S)-3-Hydroxy-3-methylglutaryl-CoA. Reaction R01978. No gene is listed for this step.
(3) (S)-3-Hydroxy-3-methylglutaryl-CoA => Acetoacetate + Acetyl-CoA. (S)-3-Hydroxy-3-methylglutaryl-CoA <=> Acetyl-CoA + Acetoacetate (R01360, EC 4.1.3.4). Catalysed by hydroxymethylglutaryl-CoA lyase: BMEA_A0017.
(4) Acetoacetate <=> (R)-3-Hydroxybutanoate. (R)-3-Hydroxybutanoate + NAD+ <=> Acetoacetate + NADH + H+ (R01361, EC 1.1.1.30). Catalysed by 3-hydroxybutyrate dehydrogenase: BMEA_A1829.
(5) From the product of step 3: Acetoacetate => Acetone. Reaction R01366. No gene is listed for this step.

[Further reactions]
Succinate <=> Fumarate. Quinone + Succinate <=> Hydroquinone + Fumarate (R02164, EC 1.3.5.1). Catalysed by succinate dehydrogenase flavoprotein subunit: sdhA (BMEA_A1956); succinate dehydrogenase iron-sulfur subunit: BMEA_A1955; succinate dehydrogenase cytochrome b subunit: sdhC (BMEA_A1958); succinate dehydrogenase membrane anchor subunit: sdhD (BMEA_A1957).
Pyruvate => (S)-2-Acetolactate. (S)-2-Acetolactate + CO2 <=> 2 Pyruvate (R00226, EC 2.2.1.6). Catalysed by acetolactate synthase I/II/III large subunit: ilvB (BMEA_A1436), BMEA_B0930; acetolactate synthase I/III small subunit: ilvN (BMEA_A1435).
Butanoyl-CoA => Crotonoyl-CoA. Butanoyl-CoA + FAD <=> FADH2 + Crotonoyl-CoA (R01175, EC 1.3.8.1). Catalysed by butyryl-CoA dehydrogenase: BMEA_B0426.
Crotonoyl-CoA <=> (S)-3-Hydroxybutanoyl-CoA. (S)-3-Hydroxybutanoyl-CoA <=> Crotonoyl-CoA + H2O (R03026, EC 4.2.1.150, 4.2.1.17). Catalysed by enoyl-CoA hydratase: BMEA_A2245, BMEA_B0222, BMEA_B1089; short-chain-enoyl-CoA hydratase: BMEA_A2107; 3-hydroxyacyl-CoA dehydrogenase / enoyl-CoA hydratase / 3-hydroxybutyryl-CoA epimerase: BMEA_B0772.
(S)-3-Hydroxybutanoyl-CoA <=> Acetoacetyl-CoA. (S)-3-Hydroxybutanoyl-CoA + NAD+ <=> Acetoacetyl-CoA + NADH + H+ (R01975, EC 1.1.1.35). Catalysed by 3-hydroxyacyl-CoA dehydrogenase / enoyl-CoA hydratase / 3-hydroxybutyryl-CoA epimerase: BMEA_B0772.
(S)-3-Hydroxybutanoyl-CoA <=> Acetoacetyl-CoA. (S)-3-Hydroxybutanoyl-CoA + NADP+ <=> Acetoacetyl-CoA + NADPH + H+ (R01976, EC 1.1.1.157). Catalysed by 3-hydroxybutyryl-CoA dehydrogenase: BMEA_A2026, BMEA_B1090.
(S)-3-Hydroxybutanoyl-CoA <=> (R)-3-Hydroxybutanoyl-CoA (R03276, EC 5.1.2.3). Catalysed by 3-hydroxyacyl-CoA dehydrogenase / enoyl-CoA hydratase / 3-hydroxybutyryl-CoA epimerase: BMEA_B0772.
Succinyl-CoA <=> Succinate. Succinyl-CoA + Acetate <=> Acetyl-CoA + Succinate (R10343, EC 2.8.3.18). Catalysed by succinyl-CoA:acetate CoA-transferase: BMEA_A1099.
